Carotenoid biosynthesis in Nocardia farcinica IFM 10152
Subsystem of Nocardia farcinica IFM 10152 (ModelSEED/ProjectNotebooks), a genome-scale metabolic model of Nocardia farcinica IFM 10152. It holds 3 reactions and 1 gene.
The model file names no subsystems; reactions are grouped by the subsystem or pathway that their identifiers have in BiGG, VMH, KEGG or MetaCyc, so a group may be only a fragment of its pathway.

- 2 Geranylgeranyl diphosphate => PPi + Prephytoene diphosphate in the cytosol. Geranylgeranyl-diphosphate:geranylgeranyl-diphosphate (EC 2.5.1.32, 2.5.1.99), encoded by peg_4238.
- Prephytoene diphosphate => PPi + 15-cis-Phytoene in the cytosol. prephytoene diphosphate:geranylgeranyl-diphosphate (EC 2.5.1.32), encoded by peg_4238.
- Prephytoene diphosphate => Phytoene + PPi in the cytosol. prephytoene diphosphate:geranylgeranyl-diphosphate (EC 2.5.1.32), encoded by peg_4238.